One subsystem of bin33.mdl (vicru93/Community-scale-metabolic-modelling-in-AD), a genome-scale metabolic model of an organism or community that the file does not name: 10 reactions and 7 genes.
The model file names no subsystems; reactions are grouped by the subsystem or pathway that their identifiers have in BiGG, VMH, KEGG or MetaCyc, so a group may be only a fragment of its pathway.

1. D-ribulose 5-phosphate formate-lyase (L-3,4-dihydroxybutan-2-one 4-phosphate-forming), EC 4.1.99.12
   D-Ribulose5-phosphate -> Formate + H+ + 3-4-dihydroxy-2-butanone4-phosphate  (cytosol)
   Genes: bin33.fa_assembly.RAST.CDS.1389

2. 5-amino-6-(D-ribitylamino)uracil butanedionetransferase, EC 2.5.1.78
   4--1-D-Ribitylamino-5-aminouracil + 3-4-dihydroxy-2-butanone4-phosphate -> 2 H2O + Phosphate + H+ + 6-7-Dimethyl-8--1-D-ribityllumazine  (cytosol)
   Genes: bin33.fa_assembly.RAST.CDS.1390 and bin33.fa_assembly.RAST.CDS.1390_mRNA

3. 6,7-Dimethyl-8-(1-D-ribityl)lumazine:6,7-dimethyl-8-(1-D-ribityl)lumazine 2,3-butanediyltransferase, EC 2.5.1.9
   H+ + 2 6-7-Dimethyl-8--1-D-ribityllumazine -> Riboflavin + 4--1-D-Ribitylamino-5-aminouracil  (cytosol)
   Genes: bin33.fa_assembly.RAST.CDS.1388_mRNA and bin33.fa_assembly.RAST.CDS.1388

4. ATP:riboflavin 5'-phosphotransferase, EC 2.7.1.26
   ATP + Riboflavin <-> ADP + FMN + H+  (cytosol)
   Genes: bin33.fa_assembly.RAST.CDS.25

5. ATP:FMN adenylyltransferase, EC 2.7.7.2
   ATP + FMN -> PPi + FAD  (cytosol)
   Genes: bin33.fa_assembly.RAST.CDS.25

6. GTP 7,8-8,9-dihydrolase (diphosphate-forming), EC 3.5.4.25
   3 H2O + GTP -> PPi + Formate + 3 H+ + 2,5-Diamino-6-(5'-phosphoribosylamino)-4-pyrimidineone  (cytosol)
   Genes: bin33.fa_assembly.RAST.CDS.1389

7. 2,5-Diamino-6-hydroxy-4-(5-phosphoribosylamino)-pyrimidine 2-aminohydrolase, EC 3.5.4.26
   H2O + H+ + 2,5-Diamino-6-(5'-phosphoribosylamino)-4-pyrimidineone -> NH3 + 5-Amino-6--5-phosphoribosylaminouracil  (cytosol)
   Genes: bin33.fa_assembly.RAST.CDS.1387

8. 5-amino-6-(5-phosphoribitylamino)uracil:NADP+ 1'-oxidoreductase, EC 1.1.1.193
   NADP + 5-Amino-6--5-phosphoribitylaminouracil <-> NADPH + H+ + 5-Amino-6--5-phosphoribosylaminouracil  (cytosol)
   Genes: bin33.fa_assembly.RAST.CDS.1387

9. 2,5-diamino-6-ribitylamino-4(3H)-pyrimidinone 5'-phosphate deaminase, EC 3.5.4.-
   H2O + H+ + 2,5-diamino-6-ribitylamino-4(3H)-pyrimidinone 5'-phosphate -> NH3 + 5-Amino-6--5-phosphoribitylaminouracil  (cytosol)
   Genes: bin33.fa_assembly.RAST.CDS.1387

10. pyrimidine phosphatase, EC 3.1.3.-, 3.1.3.104
   H2O + 5-Amino-6--5-phosphoribitylaminouracil -> Phosphate + 4--1-D-Ribitylamino-5-aminouracil  (cytosol)

Genes: bin33.fa_assembly.RAST.CDS.1389, bin33.fa_assembly.RAST.CDS.25, bin33.fa_assembly.RAST.CDS.1390, bin33.fa_assembly.RAST.CDS.1390_mRNA, bin33.fa_assembly.RAST.CDS.1388_mRNA, bin33.fa_assembly.RAST.CDS.1388, bin33.fa_assembly.RAST.CDS.1387

Subsystem: Riboflavin metabolism